One subsystem of 1496.897.PATRIC.KEGGprot.bhi (csbl/cdifficile_diet_interactions), a genome-scale metabolic model of an organism or community that the file does not name: 9 reactions and 16 genes.
The model file names no subsystems; reactions are grouped by the subsystem or pathway that their identifiers have in BiGG, VMH, KEGG or MetaCyc, so a group may be only a fragment of its pathway.
Gene identifiers with a prefix, such as bmet:BMMGA3_07545, appear to be sequence matches in KEGG and can belong to other species.

1. Hydroxyethylthiazole Kinase, EC 2.7.1.50
   4-Methyl-5--2-hydroxyethyl-thiazole + ATP ⇌ 4-Methyl-5--2-phosphoethyl-thiazole + ADP + H+  (cytosol)
   Genes: bmet:BMMGA3_07545 or cdf:CD630_16000 or beo:BEH_07000

2. Tmp-Ppase, EC 2.5.1.3
   H+ + 4-Methyl-5--2-phosphoethyl-thiazole + 4-Amino-2-methyl-5-diphosphomethylpyrimidine ⇌ PPi + Thiamine phosphate  (cytosol)
   Genes: pbj:VN24_01925 or cdf:CD630_17060 or cdf:CD630_16010

3. Rxnqt-4191.D, EC 3.1.3.-, 3.1.3.100, 3.1.3.2
   Thiamine phosphate + H2O → Phosphate + H+ + Thiamin  (cytosol)
   Genes: pdc:CDIF630_03668 or psuu:Psuf_007680 or ddh:Desde_2778 or cdf:CD630_25760 or llm:llmg_1854

4. Thiamine Pyrophosphokinase, EC 2.7.6.2
   Thiamin + ATP ⇌ AMP + TPP + H+  (cytosol)
   Genes: cdf:CD630_25740 or jpo:G7058_02120

5. Thiamin Diphosphate Phosphohydrolase, EC 3.6.1.15
   H2O + TPP ⇌ Phosphate + H+ + Thiamine phosphate  (cytosol)
   Genes: pdc:CDIF630_03668 or psuu:Psuf_007680 or ddh:Desde_2778 or cdf:CD630_25760

6. 2-(2-carboxy-4-methylthiazol-5-yl)ethyl phosphate isomerase, EC 5.3.99.10
   (2R,5Z)-4-methyl-5-[2-(phosphonatooxy)ethylidene]-2,5-dihydro-1,3-thiazole-2-carboxylate → 2-(2-Carboxy-4-methylthiazol-5-yl)ethyl phosphate  (cytosol)
   Genes: bthi:BTK_04255

7. Hydroxymethylpyrimidine Kinase (Phosphorylating), EC 2.7.1.49
   Toxopyrimidine + ATP ⇌ ADP + H+ + 4-Amino-5-phosphomethyl-2-methylpyrimidine  (cytosol)
   Genes: cdf:CD630_15990

8. Hydroxymethylpyrimidine Phosphokinase, EC 2.7.4.7
   4-Amino-5-phosphomethyl-2-methylpyrimidine + ATP ⇌ 4-Amino-2-methyl-5-diphosphomethylpyrimidine + ADP  (cytosol)
   Genes: cdf:CD630_15990

9. 1-Deoxy-D-Xylulose-5-Phosphate Synthase, EC 2.2.1.7
   Pyruvate + H+ + Glyceraldehyde3-phosphate → CO2 + 1-deoxy-D-xylulose5-phosphate  (cytosol)
   Genes: cdf:CD630_12070

Genes: cdf:CD630_25740, jpo:G7058_02120, bmet:BMMGA3_07545, cdf:CD630_16000, beo:BEH_07000, bthi:BTK_04255, cdf:CD630_15990, pdc:CDIF630_03668, psuu:Psuf_007680, ddh:Desde_2778, cdf:CD630_25760, llm:llmg_1854, pbj:VN24_01925, cdf:CD630_17060, cdf:CD630_16010, cdf:CD630_12070

Subsystem: Thiamine metabolism